Phosphatidylcholine Biosynthesis PC(22:2(13Z,16Z)/18:0) (SMP0131194, PW132862)

Organism: Mus musculus
Category: Metabolite Pathway / Metabolic
Propagated by homology from PW015729

Reactions among these elements:
1. Ethanolamine + Adenosine triphosphate => O-Phosphoethanolamine + Adenosine diphosphate + Hydrogen Ion; enzyme: Choline/ethanolamine kinase (Chka)
2. Cytidine triphosphate + O-Phosphoethanolamine => Pyrophosphate + CDP-ethanolamine; enzyme: Ethanolamine-phosphate cytidylyltransferase (Pcyt2)
3. CDP-ethanolamine + DG(22:2(13Z,16Z)/18:0/0:0) => Cytidine monophosphate + PE(22:2(13Z,16Z)/18:0); enzyme: Choline/ethanolaminephosphotransferase
4. S-Adenosylmethionine + PE(22:2(13Z,16Z)/18:0) => S-Adenosylhomocysteine + PE-NMe(22:2(13Z,16Z)/18:0); enzyme: Phosphatidylethanolamine N-methyltransferase
5. PE-NMe(22:2(13Z,16Z)/18:0) + S-Adenosylmethionine => PE-NMe2(22:2(13Z,16Z)/18:0) + S-Adenosylhomocysteine; enzyme: Phosphatidylethanolamine N-methyltransferase
6. S-Adenosylmethionine + PE-NMe2(22:2(13Z,16Z)/18:0) => S-Adenosylhomocysteine + PC(22:2(13Z,16Z)/18:0); enzyme: Phosphatidylethanolamine N-methyltransferase
7. Choline + Adenosine triphosphate => Phosphorylcholine + Adenosine diphosphate; enzyme: Choline/ethanolamine kinase (Chka)
8. Phosphorylcholine + Cytidine triphosphate + Hydrogen Ion => CDP-Choline + Pyrophosphate; enzyme: Choline-phosphate cytidylyltransferase (Pcyt1a)
9. CDP-Choline + DG(22:2(13Z,16Z)/18:0/0:0) => Cytidine monophosphate + Hydrogen Ion + PC(22:2(13Z,16Z)/18:0); enzyme: Choline/ethanolaminephosphotransferase
10. PS(22:2(13Z,16Z)/18:0) => PE(22:2(13Z,16Z)/18:0) + Carbon dioxide; enzyme: Phosphatidylserine decarboxylase

Proteins:
Ethanolamine-phosphate cytidylyltransferase (Pcyt2, Q922E4); Phosphatidylethanolamine N-methyltransferase (Pemt, Q61907); Phosphatidylethanolamine N-methyltransferase (Pemt, Q8R0I1); Choline-phosphate cytidylyltransferase; Choline/ethanolamine kinase; Choline/EthanolaminePhosphoTransferase

Genes in the diagram:
Chka, Cept1

Metabolites:
Adenosine diphosphate; Adenosine triphosphate; Carbon dioxide; CDP-Choline; CDP-ethanolamine; Choline; Cytidine monophosphate; Cytidine triphosphate; DG(22:2(13Z,16Z)/18:0/0:0); Ethanolamine; Hydrogen Ion; O-Phosphoethanolamine; PC(22:2(13Z,16Z)/18:0); PE(22:2(13Z,16Z)/18:0); PE-NMe(22:2(13Z,16Z)/18:0); PE-NMe2(22:2(13Z,16Z)/18:0); Phosphorylcholine; PS(22:2(13Z,16Z)/18:0); Pyrophosphate; S-Adenosylhomocysteine; S-Adenosylmethionine

Summary:
Phosphatidylcholines (PC) are a class of phospholipids that incorporate a phosphocholine headgroup into a diacylglycerol backbone. They are the most abundant phospholipid in eukaryotic cell membranes and has both structural and signalling roles. In eukaryotes, there exist two phosphatidylcholine biosynthesis pathways: the Kennedy pathway and the methylation pathway. The Kennedy pathway begins with the direct phosphorylation of free choline into phosphocholine followed by conversion into CDP-choline and subsequently phosphatidylcholine. It is the major synthesis route in animals. The methylation pathway involves the 3 successive methylations of phosphatidylethanolamine to form phosphatidylcholine. The first reaction of the Kennedy pathway involves the cytosol-localized enzyme choline/ethanolamine kinase catalyzing the conversion of choline into phosphocholine. Second, choline-phosphate cytidylyltransferase, localized to the endoplasmic reticulum membrane, catalyzes the conversion of phosphocholine to CDP-choline. Last, choline/ethanolaminephosphotransferase catalyzes phosphatidylcholine biosynthesis from CDP-choline. It requires either magnesium or manganese ions as cofactors. A parallel Kennedy pathway forms phosphatidylethanolamine from ethanolamine - the only difference being a different enzyme, ethanolamine-phosphate cytidylyltransferase, catalyzing the second step. Phosphatidylethanolamine is also synthesized from phosphatidylserine in the mitochondrial membrane by phosphatidylserine decarboxylase. Phosphatidylethanolamine funnels into the methylation pathway in which phosphatidylethanolamine N-methyltransferase (PEMT) then catalyzes three sequential N-methylation steps to convert phosphatidylethanolamine to phosphatidylcholine. PEMT uses S-adenosyl-L-methionine as a methyl donor.

References:
PMID 8307580, PMID 7918629, PMID 9148929, PMID 15489334, PMID 21183079, PMID 9714798, PMID 10706593, PMID 19468303